Pathway: Folate transport and metabolism - Cutibacterium acnes hdn-1
KEGG pathway pacn04981
Organism: Cutibacterium acnes hdn-1 (Prokaryotes > Bacteria > Actinomycetota > Cutibacterium)
Derived from the reference map by orthology, which does not show that the pathway is active here.
Only part of this genome's gene assignments is listed here.
Class: Organismal Systems > Digestive system

Genes:
- TIA1EST1_08240: diacylglycerol kinase [K00287; EC 1.5.1.3]
- TIA1EST1_08245: thymidylate synthase [K00560; EC 2.1.1.45]
- TIA1EST1_01850: serine hydroxymethyltransferase [K00600; EC 2.1.2.1]
- TIA1EST1_02465: 5-formyltetrahydrofolate cyclo-ligase [K01934; EC 6.3.3.2]
